# Cardiolipin Biosynthesis CL(11:0/13:0/16:0/21:0) (SMP0257956)

Organism: Mus musculus
Category: Metabolite Pathway / Metabolic

## Summary
Cardiolipin (CL) is an important component of the inner mitochondrial membrane where it constitutes about 20% of the total lipid composition. It is essential for the optimal function of numerous enzymes that are involved in mitochondrial energy metabolism (Wikipedia). Cardiolipin biosynthesis occurs mainly in the mitochondria, but there also exists an alternative synthesis route for CDP-diacylglycerol that takes place in the endoplasmic reticulum. This second route may supplement this pathway. All membrane-localized enzymes are coloured dark green in the image. First, dihydroxyacetone phosphate (or glycerone phosphate) from glycolysis is used by the cytosolic enzyme glycerol-3-phosphate dehydrogenase [NAD(+)] to synthesize sn-glycerol 3-phosphate. Second, the mitochondrial outer membrane enzyme glycerol-3-phosphate acyltransferase esterifies an acyl-group to the sn-1 position of sn-glycerol 3-phosphate to form 1-acyl-sn-glycerol 3-phosphate (lysophosphatidic acid or LPA). Third, the enzyme 1-acyl-sn-glycerol-3-phosphate acyltransferase converts LPA into phosphatidic acid (PA or 1,2-diacyl-sn-glycerol 3-phosphate) by esterifying an acyl-group to the sn-2 position of the glycerol backbone. PA is then transferred to the inner mitochondrial membrane to continue cardiolipin synthesis. Fourth, magnesium-dependent phosphatidate cytidylyltransferase catalyzes the conversion of PA into CDP-diacylglycerol. Fifth, CDP-diacylglycerol--glycerol-3-phosphate 3-phosphatidyltransferase synthesizes phosphatidylglycerophosphate (PGP). Sixth, phosphatidylglycerophosphatase and protein-tyrosine phosphatase dephosphorylates PGP to form phosphatidylglycerol (PG). Last, cardiolipin synthase catalyzes the synthesis of cardiolipin by transferring a phosphatidyl group from a second CDP-diacylglycerol to PG. It requires a divalent metal cation cofactor.

## Reactions among these elements
1. Dihydroxyacetone phosphate + NADH => Glycerol 3-phosphate + NAD; catalyst: Glycerol-3-phosphate dehydrogenase [NAD(+)], cytoplasmic (Gpd1)

## Proteins
Glycerol-3-phosphate dehydrogenase [NAD(+)], cytoplasmic (Gpd1, P13707); Glycerol-3-phosphate dehydrogenase [NAD(+)], cytoplasmic (Gpd1, Q5DTS5); 1-Acyl-sn-glycerol-3-phosphate acyltransferase epsilon (Agpat5, Q9D1E8); 1-acyl-sn-glycerol-3-phosphate acyltransferase epsilon (Agpat5, Q8CGN6); Phosphatidate cytidylyltransferase 2 (Cds2, Q99L43); Phosphatidate cytidylyltransferase 2 (Cds2, Q6NSU1); CDP-diacylglycerol--glycerol-3-phosphate 3-phosphatidyltransferase, mitochondrial (Pgs1, Q8BHF7); CDP-diacylglycerol--glycerol-3-phosphate 3-phosphatidyltransferase, mitochondrial (Pgs1, Q8R4R7); Phosphatidylglycerophosphatase and protein-tyrosine phosphatase 1 (Ptpmt1, Q66GT5); Phosphatidylglycerophosphatase and protein-tyrosine phosphatase 1 (Ptpmt1, Q9D622); Glycerol-3-phosphate acyltransferase; Cardiolipin synthase

## Genes in the diagram
Gpam, Crls1

## Metabolites
Coenzyme A; Cytidine monophosphate; Cytidine triphosphate; Dihydroxyacetone phosphate; Glycerol 3-phosphate; Hydrogen Ion; NAD; NADH; PG(16:0/16:0); Phosphate; Pyrophosphate; Tridecanoyl-CoA; Undecanoyl-CoA; Water

## References
PMID 3027100, PMID 3755721, PMID 3015943, PMID 1721057, PMID 16682971, PMID 16141072